Valine, leucine and isoleucine biosynthesis in Shewanella baltica (strain OS195)
Subsystem of Path2Models BMID000000140856, a genome-scale metabolic model of Shewanella baltica (strain OS195). It holds 24 reactions and 25 genes.
The model assigns no subsystems; reactions are grouped by the KEGG pathway of their KEGG reaction, so a group may be only a fragment of its pathway. Arrows are two-way because the pipeline did not curate directions.

- H2O + citraconate(2-) <-> D-erythro-3-methylmalate(2-) in the intracellular. R03898 (EC 4.2.1.35), encoded by Sbal195_0399 or Sbal195_0400.
- NADH(2-) + CO(2) + 2-oxobutanoate <-> D-erythro-3-methylmalate(2-) + NAD(+) in the intracellular. (2R,3S)-3-methylmalate:NAD+ oxidoreductase (EC 1.1.1.85, 1.1.1.n5), encoded by Sbal195_0398.
- H(+) + NADH(2-) + NH4(+) + 4-methyl-2-oxopentanoate <-> L-leucine zwitterion + H2O + NAD(+) in the intracellular. L-leucine:NAD+ oxidoreductase (deaminating) (EC 1.4.1.9), encoded by Sbal195_2596 or Sbal195_4146.
- 4-methyl-2-oxopentanoate + L-glutamate <-> L-leucine zwitterion + 2-oxoglutarate in the intracellular. L-Leucine:2-oxoglutarate aminotransferase (EC 2.6.1.42, 2.6.1.6, 2.6.1.67), encoded by Sbal195_4146 or Sbal195_2596 or MetaCyc_GH6B_4282_MONOMER.
- 3-methyl-2-oxobutanoate + L-glutamate <-> L-valine zwitterion + 2-oxoglutarate in the intracellular. L-Valine:2-oxoglutarate aminotransferase (EC 2.6.1.42, 2.6.1.6), encoded by Sbal195_4146 or Sbal195_2186 or Sbal195_2596 or MetaCyc_GH6B_4282_MONOMER.
- 2-oxoglutarate + L-isoleucine zwitterion <-> (S)-3-methyl-2-oxovalerate + L-glutamate in the intracellular. L-Isoleucine:2-oxoglutarate aminotransferase (EC 2.6.1.42, 2.6.1.67), encoded by Sbal195_4146 or Sbal195_2596 or MetaCyc_GH6B_4282_MONOMER.
- H2O + (S)-3-methyl-2-oxovalerate <-> (2R,3R)-2,3-dihydroxy-3-methylpentanoate in the intracellular. (R)-2,3-Dihydroxy-3-methylpentanoate hydro-lyase (EC 4.2.1.9), encoded by Sbal195_4126 or MetaCyc_GH6B_4262_MONOMER.
- H(+) + (R)-3-hydroxy-3-methyl-2-oxopentanoate + NADPH <-> (2R,3R)-2,3-dihydroxy-3-methylpentanoate + NADP(+) in the intracellular. (R)-2,3-Dihydroxy-3-methylpentanoate:NADP+ oxidoreductase (isomerizing) (EC 1.1.1.86), encoded by Sbal195_4129.
- H(+) + 3-hydroxy-3-methyl-2-oxobutanoate + NADPH <-> NADP(+) + 2,3-dihydroxy-3-methylbutanoate in the intracellular. (R)-2,3-Dihydroxy-3-methylbutanoate:NADP+ oxidoreductase (isomerizing) (EC 1.1.1.86), encoded by Sbal195_4129.
- 2,3-dihydroxy-3-methylbutanoate <-> H2O + 3-methyl-2-oxobutanoate in the intracellular. 2,3-Dihydroxy-3-methylbutanoate hydro-lyase (EC 4.2.1.9), encoded by Sbal195_4126 or MetaCyc_GH6B_4262_MONOMER.
- H2O + acetyl-CoA(4-) + 3-methyl-2-oxobutanoate <-> H(+) + CoA + (2S)-2-isopropylmalate(2-) in the intracellular. acetyl-CoA:3-methyl-2-oxobutanoate C-acetyltransferase (thioester-hydrolysing, carboxymethyl-forming) (EC 2.3.3.13, 4.1.3.12), encoded by Sbal195_0397 or MetaCyc_GH6B_415_MONOMER.
- (2S)-2-isopropylmalate(2-) <-> 2-isopropylmaleate(2-) + H2O in the intracellular. 2-Isopropylmalate hydro-lyase (EC 4.2.1.33), encoded by Sbal195_0399 or Sbal195_0400 or MetaCyc_GH6B_418_MONOMER or MetaCyc_GH6B_417_MONOMER.
- (2R,3S)-3-isopropylmalate(2-) <-> 2-isopropylmaleate(2-) + H2O in the intracellular. 3-Isopropylmalate hydro-lyase (EC 4.2.1.33), encoded by Sbal195_0399 or Sbal195_0400 or MetaCyc_GH6B_417_MONOMER.
- 3-methyl-2-oxobutanoate + L-alanine zwitterion <-> L-valine zwitterion + pyruvate in the intracellular. L-Valine:pyruvate aminotransferase (EC 2.6.1.66), encoded by Sbal195_2186 or Sbal195_2596 or Sbal195_4146.
- H(+) + 2-oxobutanoate + pyruvate <-> (S)-2-hydroxy-2-ethyl-3-oxobutanoate + CO(2) in the intracellular. pyruvate:2-oxobutanoate acetaldehydetransferase (decarboxylating) (EC 2.2.1.6, 4.1.3.18), encoded by Sbal195_2490 or Sbal195_2491 or Sbal195_4127 or Sbal195_4128 or MetaCyc_GH6B_2558_MONOMER or MetaCyc_GH6B_2559_MONOMER or MetaCyc_GH6B_4263_MONOMER or MetaCyc_GH6B_4264_MONOMER.
- (S)-2-hydroxy-2-ethyl-3-oxobutanoate <-> (R)-3-hydroxy-3-methyl-2-oxopentanoate in the intracellular. (S)-2-Aceto-2-hydroxybutanoate:NADP+ oxidoreductase (isomerizing) (EC 1.1.1.86, 5.4.99.3), encoded by Sbal195_4129.
- H(+) + 2 pyruvate <-> CO(2) + 2-acetyllactate in the intracellular. pyruvate:pyruvate acetaldehydetransferase (decarboxylating) (EC 2.2.1.6, 4.1.3.18), encoded by Sbal195_2490 or Sbal195_2491 or Sbal195_4127 or Sbal195_4128 or MetaCyc_GH6B_2558_MONOMER or MetaCyc_GH6B_2559_MONOMER or MetaCyc_GH6B_4263_MONOMER or MetaCyc_GH6B_4264_MONOMER.
- 3-hydroxy-3-methyl-2-oxobutanoate <-> 2-acetyllactate in the intracellular. 2-Acetolactate methylmutase (EC 1.1.1.86, 5.4.99.3), encoded by Sbal195_4129.
- H(+) + (2S)-2-isopropyl-3-oxosuccinate(2-) <-> CO(2) + 4-methyl-2-oxopentanoate in the intracellular. R01652 (EC 1.1.1.85), encoded by Sbal195_0398.
- H(+) + NADH(2-) + NH4(+) + 3-methyl-2-oxobutanoate <-> L-valine zwitterion + H2O + NAD(+) in the intracellular. L-Valine:NAD+ oxidoreductase(deaminating) (EC 1.4.1.23, 1.4.1.9), encoded by Sbal195_2596 or Sbal195_2186 or Sbal195_4146.
- H(+) + NADH(2-) + (2S)-2-isopropyl-3-oxosuccinate(2-) <-> NAD(+) + (2R,3S)-3-isopropylmalate(2-) in the intracellular. 3-Isopropylmalate:NAD+ oxidoreductase (EC 1.1.1.85), encoded by Sbal195_0398 or MetaCyc_GH6B_416_MONOMER.
- H2O + L-isoleucine zwitterion + NAD(+) <-> H(+) + NADH(2-) + NH4(+) + (S)-3-methyl-2-oxovalerate in the intracellular. L-Isoleucine:NAD+ oxidoreductase(deaminating) (EC 1.4.1.9), encoded by Sbal195_2596 or Sbal195_4146.
- NH4(+) + 2-oxobutanoate <-> L-threonine zwitterion in the intracellular. L-threonine ammonia-lyase (2-oxobutanoate-forming) (EC 4.3.1.19), encoded by Sbal195_4125 or MetaCyc_GH6B_4261_MONOMER.
- H2O + citraconate(2-) <-> D-citramalate(2-) in the intracellular. (R)-2-Methylmalate hydro-lyase (EC 4.2.1.35), encoded by Sbal195_0399 or Sbal195_0400.

Genes: Sbal195_4125, MetaCyc_GH6B_4261_MONOMER, Sbal195_2596, Sbal195_4146, Sbal195_2186, MetaCyc_GH6B_4282_MONOMER, Sbal195_0399, Sbal195_0400, Sbal195_0398, Sbal195_4129, MetaCyc_GH6B_418_MONOMER, MetaCyc_GH6B_417_MONOMER, MetaCyc_GH6B_416_MONOMER, Sbal195_0397, MetaCyc_GH6B_415_MONOMER, Sbal195_4126, MetaCyc_GH6B_4262_MONOMER, Sbal195_2490, Sbal195_2491, Sbal195_4127, Sbal195_4128, MetaCyc_GH6B_2558_MONOMER, MetaCyc_GH6B_2559_MONOMER, MetaCyc_GH6B_4263_MONOMER, MetaCyc_GH6B_4264_MONOMER